AGORA2 Enterococcus faecium TX0082: Fatty acid oxidation
Organism: Enterococcus faecium TX0082
14 reactions and 9 genes.

reaction | equation | compartment | EC | gene rule | PMID
O-Acylcarnitine acylhydrolase | H2O + O-Acylcarnitine <-> R total + L-Carnitine + H+ | cytosol | - | HMPREF9522_RS08860 | -
Acetyl Coenzyme A Acp Transacylase | acyl carrier protein + Acetyl-CoA <-> Acetyl-ACP + CoA | cytosol | 2.3.1.38 | HMPREF9522_RS07675 and HMPREF9522_RS07655 | -
fatty-acid-CoA thioesterase (hexadecanoate) | H2O + Palmitoyl-CoA (n-C16:0CoA) -> CoA + H+ + Hexadecanoate (n-C16:0) | cytosol | 3.1.2.2, 3.1.2.22 | WP_002289317.1 | -
fatty-acid-CoA thioesterase (octadecanoate) | H2O + Stearoyl-CoA (n-C18:0CoA) -> CoA + H+ + octadecanoate (n-C18:0) | cytosol | 3.1.2.2 | WP_002289317.1 | -
fatty-acid-CoA thioesterase (octadecenoate) | H2O + Octadecenoyl-CoA (n-C18:1CoA) -> CoA + H+ + octadecenoate (n-C18:1) | cytosol | - | WP_002289317.1 | -
Palmitoyl Coenzyme A Hydrolase | H2O + alpha-Linolenoyl-CoA -> CoA + H+ + alpha-linolenate | cytosol | 3.1.2.2 | WP_002289317.1 | -
Palmitoyl Coenzyme A Hydrolase | H2O + timnodonyl coenzyme A -> CoA + H+ + timnodonic acid C20:5, n-3 | cytosol | 3.1.2.2 | WP_002289317.1 | -
Palmitoyl Coenzyme A Hydrolase | cervonyl coenzyme A + H2O -> CoA + cervonic acid, C22:6 n-3 + H+ | cytosol | 3.1.2.2 | WP_002289317.1 | -
Palmitoyl Coenzyme A Hydrolase | H2O + linoleic coenzyme A -> CoA + H+ + linoleate | cytosol | 3.1.2.2 | WP_002289317.1 | -
Palmitoyl Coenzyme A Hydrolase | H2O + gamma-linolenoyl-CoA(4-) -> CoA + H+ + gamma-linolenate | cytosol | 3.1.2.2 | WP_002289317.1 | -
Palmitoyl Coenzyme A Hydrolase | dihomo-gamma-linolenyl coenzyme A + H2O -> CoA + dihomo-gamma-linolenic acid (n-6) + H+ | cytosol | 3.1.2.2 | WP_002289317.1 | -
Palmitoyl Coenzyme A Hydrolase | arachidonoyl-CoA(4-) + H2O -> arachidonate + CoA + H+ | cytosol | 3.1.2.2 | WP_002289317.1 | -
Malonyl Coenzyme A-Acp Transacylase | acyl carrier protein + Malonyl-CoA <-> CoA + Malonyl-[acyl-carrier protein] | cytosol | 2.3.1.85 | fabD [WP_002296950.1] or HMPREF9522_RS07485 or HMPREF9522_RS07665 | -
Palmitoyl-CoA:retinol O-acyltransferase | O2 + Palmitoyl-CoA (n-C16:0CoA) + All-trans-Retinol -> Retinyl Palmitate + CoA + H2O | cytosol | - | pta [WP_002287068.1] or HMPREF9522_RS04135 | -

Genes: HMPREF9522_RS08860, HMPREF9522_RS07675, HMPREF9522_RS07655, WP_002289317.1, fabD, HMPREF9522_RS07485, HMPREF9522_RS07665, pta, HMPREF9522_RS04135